One subsystem of SRR9222236.asm1 (Gibbons-Lab/2021_microbiome_course_data), a genome-scale metabolic model of an organism or community that the file does not name: 7 reactions and 8 genes.
The model file names no subsystems; reactions are grouped by the subsystem or pathway that their identifiers have in BiGG, VMH, KEGG or MetaCyc, so a group may be only a fragment of its pathway.

1. Galactose-6-phosphate isomerase
   D-Galactose 6-phosphate <=> D-Tagatose 6-phosphate  (cytosol)
   Genes: k79_125_5

2. CT6PT
   CTP + D-Tagatose 6-phosphate => CDP + H+ + D-Tagatose 1,6-biphosphate  (cytosol)
   Genes: k79_39_12

3. IT6PT
   ITP + D-Tagatose 6-phosphate => H+ + IDP + D-Tagatose 1,6-biphosphate  (cytosol)
   Genes: k79_125_29 or k79_23_31

4. UT6PT
   D-Tagatose 6-phosphate + UTP => H+ + D-Tagatose 1,6-biphosphate + UDP  (cytosol)
   Genes: k79_39_12

5. Aldose 1-epimerase (galactose), EC 5.1.3.3
   Beta D-Galactose => D-Galactose  (cytosol)
   Genes: k79_3_8 or k79_74_52

6. Galactose 1 phosphate uridylyltransferase, EC 2.7.7.10, 2.7.7.64
   Alpha-D-Galactose 1-phosphate + H+ + UTP <=> Diphosphate + UDPgalactose  (cytosol)
   Genes: k79_74_49

7. Raffinose galactohydrolase, EC 3.2.1.22
   H2O + Raffinose => D-Galactose + Sucrose  (cytosol)
   Genes: k79_68_15

Genes: k79_39_12, k79_125_5, k79_3_8, k79_74_52, k79_74_49, k79_125_29, k79_23_31, k79_68_15

Subsystem: Galactose metabolism